Lysine biosynthesis in Campylobacter concisus
Subsystem of 199.901 (emmamglass/PATHGENN), a genome-scale metabolic model of Campylobacter concisus. It holds 10 reactions and 11 genes.
The model file names no subsystems; reactions are grouped by the subsystem or pathway that their identifiers have in BiGG, VMH, KEGG or MetaCyc, so a group may be only a fragment of its pathway.
The model names genes by KEGG entries, such as cco:CCC13826_0747. These are probably homologs, not this organism's own genes.

reaction | equation | compartment | EC | gene rule | PMID
rxn00510_c: N6-(L-1,3-Dicarboxypropyl)-L-Lysine:Nad+ Oxidoreductase (L-Lysine-Forming) | Saccharopine + H2O + NAD <-> NADH + 2-Oxoglutarate + L-Lysine + H+ | cytosol | 1.5.1.7 | cco:CCC13826_0747 | -
rxn24414_c: Ll-Dap Aminotransferase | 2-Oxoglutarate + LL-2,6-Diaminopimelate -> H2O + L-Glutamate + H+ + tetrahydrodipicolinate | cytosol | 2.6.1.83 | tfr:BR63_18295 | -
rxn03031_c: Succinyl-Coa:2,3,4,5-Tetrahydropyridine-2,6-Dicarboxylate N-Succinyltransferase | Succinyl-CoA + tetrahydrodipicolinate + H2O <-> N-Succinyl-L-2-amino-6-oxopimelate + CoA | cytosol | 2.3.1.117 | cco:CCC13826_1475 | -
rxn27816_c: (S)-2,3,4,5-tetrahydropyridine-2,6-dicarboxylate:NAD(P)+ oxidoreductase | NAD + tetrahydrodipicolinate <-> Dihydrodipicolinate + NADH + H+ | cytosol | 1.3.1.26 | cco:CCC13826_1138 | -
rxn27815_c: (S)-2,3,4,5-tetrahydropyridine-2,6-dicarboxylate:NAD(P)+ oxidoreductase | NADP + tetrahydrodipicolinate <-> NADPH + H+ + Dihydrodipicolinate | cytosol | 1.3.1.26 | cco:CCC13826_1138 | -
rxn01973_c: N-Succinyl-LL-2,6-diaminoheptanedioate amidohydrolase | N-Succinyl-L-2,6-diaminopimelate + H2O <-> Succinate + LL-2,6-Diaminopimelate | cytosol | 3.5.1.18 | cco:CCC13826_0246 | -
rxn27789_c: DAPE | LL-2,6-Diaminopimelate <-> meso-2,6-Diaminopimelate | cytosol | 5.1.1.7 | cco:CCC13826_1841 | -
rxn27788_c: DAP-decarboxylase | H+ + meso-2,6-Diaminopimelate -> L-Lysine + CO2 | cytosol | 4.1.1.20 | cco:CCC13826_1588 | -
rxn02011_c: Udp-N-Acetylmuramoyl-L-Alanyl-D-Glutamate:(L)-Meso-2,6-Diaminoheptanedioate Gamma-Ligase (Adp-Forming) | ATP + meso-2,6-Diaminopimelate + UDP-N-acetylmuramoyl-L-alanyl-D-glutamate -> UDP-N-acetylmuramoyl-L-alanyl-D-gamma-glutamyl-meso-2-6-diaminopimelate + ADP + Phosphate + H+ | cytosol | 6.3.2.13 | cco:CCC13826_1740 | -
rxn13914_c: UDP-N-acetylmuramoyl-L-alanyl-D-glutamyl-meso-2,6-diaminopimeloyl-D-alanyl-D-alanine synthetase | ATP + Ala-Ala + UDP-N-acetylmuramoyl-L-alanyl-D-gamma-glutamyl-meso-2-6-diaminopimelate <-> ADP + Phosphate + H+ + UDP-N-acetylmuramoyl-L-alanyl-D-glutamyl-6-carboxy-L-lysyl-D-alanyl- D-alanine | cytosol | 6.3.2.10, 6.3.2.15 | net:Neut_0908 or hmo:HM1_1592 or cco:CCC13826_0109 | -

Genes: cco:CCC13826_1475, cco:CCC13826_1841, cco:CCC13826_1138, cco:CCC13826_1588, cco:CCC13826_1740, cco:CCC13826_0747, net:Neut_0908, hmo:HM1_1592, cco:CCC13826_0109, cco:CCC13826_0246, tfr:BR63_18295